One subsystem of GCF_009876415.1 (pascalaldo/bigg_models_data), a genome-scale metabolic model of an organism or community that the file does not name: 3 reactions.
The model file names no subsystems; reactions are grouped by the subsystem or pathway that their identifiers have in BiGG, VMH, KEGG or MetaCyc, so a group may be only a fragment of its pathway.

reaction | equation | compartment | EC | gene rule | PMID
Cellulose synthase  UDP forming | H2O [cytosol] + 4 UDPglucose [cytosol] -> Cellulose (n=4 repeating units) [periplasm] + 4 H+ [cytosol] + 4 UDP [cytosol] | several | - | - | -
Endo 1 4 D glucanase cellolose | Cellulose (n=4 repeating units) + H2O -> 2 Cellobiose | periplasm | - | - | -
Beta glucosidase  periplasmic | Cellobiose + H2O -> 2 D-Glucose | periplasm | - | - | -

Subsystem: Cell Envelope Biosynthesis, Cellulose Metabolism